One subsystem of Lactobacillus parabuchneri strain FAM21823 (Tjmoutinho/Lactobacillus), a genome-scale metabolic model of Lentilactobacillus parabuchneri: 4 reactions and 2 genes.
The model file names no subsystems; reactions are grouped by the subsystem or pathway that their identifiers have in BiGG, VMH, KEGG or MetaCyc, so a group may be only a fragment of its pathway.

1. rxn07266, EC 2.7.8.2
   CDPcholine + 1-Alkyl-2-acylglycerol ⇌ CMP + H+ + 1-Radyl-2-acyl-sn-glycero-3-phosphocholine  (cytosol)
   Genes: 152331_._17_._peg_._1363

2. rxn07261, EC 2.7.8.1
   CMP + 2 H+ + Plasmenylethanolamine ⇌ CDPethanolamine + 1-Alkenyl-2-acylglycerol  (cytosol)
   Genes: 152331_._17_._peg_._276

3. CDPethanolamine:1-alkyl-2-acylglycerol ethanolaminephosphotransferase, EC 2.7.8.1
   CDPethanolamine + 1-Alkyl-2-acylglycerol ⇌ CMP + 2 H+ + 1-Alkyl-2-acylglycerophosphoethanolamine  (cytosol)
   Genes: 152331_._17_._peg_._276

4. CDP-choline:1-alkyl-2-acetylglycerol cholinephosphotransferase, EC 2.7.8.2
   CDPcholine + 1-Alkyl-2-acetyl-sn-glycerol ⇌ CMP + H+ + 2-Acetyl-1-alkyl-sn-glycero-3-phosphocholine  (cytosol)
   Genes: 152331_._17_._peg_._1363

Subsystem: Ether lipid metabolism